SRR9222396.asm1 (Gibbons-Lab/2021_microbiome_course_data): Transport, Outer Membrane
Organism: an organism or community that the file does not name
37 reactions and 2 genes.
The model file names no subsystems; reactions are grouped by the subsystem or pathway that their identifiers have in BiGG, VMH, KEGG or MetaCyc, so a group may be only a fragment of its pathway.

- 2,5-diketo-D-gluconate [extracellular space] ⇌ 2,5-diketo-D-gluconate [periplasm]. 2 5 diketo D gluconate transport via diffusion  extracellular to periplasm, no gene assigned.
- 2-Dehydro-D-gluconate [extracellular space] ⇌ 2-Dehydro-D-gluconate [periplasm]. Ketogluconate transport via diffusion  extracellular to periplasm, no gene assigned.
- 4 Oxopentanoate [extracellular space] ⇌ 4 Oxopentanoate [periplasm]. 4 Oxopentanoate transport via diffusion, no gene assigned.
- 5-Aminopentanoate [extracellular space] ⇌ 5-Aminopentanoate [periplasm]. D amino valeric acid transport via diffusion  extracellular to periplasm, no gene assigned.
- Ampicillin [extracellular space] ⇌ Ampicillin [periplasm]. Ampicilin transport  extracellular, no gene assigned.
- Beta alanylL alanine [extracellular space] ⇌ Beta alanylL alanine [periplasm]. Beta alanyl L alanine transport via diffusion  extracellular to periplasm, no gene assigned.
- Beta alanyl beta alanine [extracellular space] ⇌ Beta alanyl beta alanine [periplasm]. Beta alanyl beta alanine transport via diffusion  extracellular to periplasm, no gene assigned.
- Beta alanylL glycine [extracellular space] ⇌ Beta alanylL glycine [periplasm]. Beta alanyl L glycine transport via diffusion  extracellular to periplasm, no gene assigned.
- Beta alanylL leucine [extracellular space] ⇌ Beta alanylL leucine [periplasm]. L Histidinylglycine transport via diffusion  extracellular to periplasm, no gene assigned.
- Beta Alaninamide [extracellular space] ⇌ Beta Alaninamide [periplasm]. Beta Alaninamide transport via diffusion  extracellular to periplasm, no gene assigned.
- Benzyl alcohol [periplasm] ⇌ Benzyl alcohol [extracellular space]. Benzyl alcohol transport via diffusion (extraorganism to periplasm), no gene assigned.
- L-Carnosine [extracellular space] ⇌ L-Carnosine [periplasm]. L Carnosine transport via diffusion  extracellular to periplasm, no gene assigned.
- Chloramphenicol [periplasm] + H+ [periplasm] → Chloramphenicol [extracellular space] + H+ [cytosol]. Chloramphenicol transport via TolC system, encoded by k141_125_85 or k141_174_3.
- Coniferol [extracellular space] ⇌ Coniferol [periplasm]. Conyferyl alcohol transport via diffusion  extracellular to periplasm, no gene assigned.
- Carbon monoxide [extracellular space] ⇌ Carbon monoxide [periplasm]. Co transport via diffusion (extracellular to periplasm), spontaneous (no gene).
- Flavin adenine dinucleotide oxidized [periplasm] ⇌ Flavin adenine dinucleotide oxidized [extracellular space]. FAD transport, outer membrane, no gene assigned.
- Fe(III)dicitrate [extracellular space] + H+ [periplasm] → Fe(III)dicitrate [periplasm] + H+ [cytosol]. Ferric-dicitrate transport via ton system (extracellular), no gene assigned.
- Fe-enterobactin [extracellular space] + H+ [periplasm] → Fe-enterobactin [periplasm] + H+ [cytosol]. Fe-enterobactin transport via ton system (extracellular), no gene assigned.
- Ferulate [extracellular space] ⇌ Ferulate [periplasm]. Ferulate transport via diffusion  extracellular to periplasm, no gene assigned.
- Glycylglycine [extracellular space] ⇌ Glycylglycine [periplasm]. L Glycinylglycine transport via diffusion  extracellular to periplasm, no gene assigned.
- Bicarbonate [extracellular space] ⇌ Bicarbonate [periplasm]. Bicarbonate transport via diffusion (extracellular to periplasm), no gene assigned.
- Indole 3 acetate [periplasm] ⇌ Indole 3 acetate [extracellular space]. Indole 3 acetate transport  exterior, no gene assigned.
- Maltohexaose [extracellular space] → Maltohexaose [periplasm]. Maltohexaose transport via diffusion (extracellular to periplasm) irreversible, no gene assigned.
- Maltose [extracellular space] → Maltose [periplasm]. MaltoseMaltotriose transport via diffusion (extracellular to periplasm) irreversible, no gene assigned.
- M-Xylene [extracellular space] ⇌ M-Xylene [periplasm]. M xylene  outer membrane porin transport, no gene assigned.
- Phenylethyl alcohol [extracellular space] ⇌ Phenylethyl alcohol [periplasm]. Phenylethanol transport difusion, no gene assigned.
- 1-Propanol [extracellular space] ⇌ 1-Propanol [periplasm]. Propanol transport via diffusion (extracellular to periplasm), no gene assigned.
- P-methyltoluene [extracellular space] ⇌ P-methyltoluene [periplasm]. P xylene  outer membrane porin transport, no gene assigned.
- 3 Hydroxy 4Z decenic acid [periplasm] ⇌ 3 Hydroxy 4Z decenic acid [extracellular space]. R 3 Hydroxy acid transport diffusion C101  extracellular to periplasm, no gene assigned.
- 3 Hydroxytetradecanoic acid [periplasm] ⇌ 3 Hydroxytetradecanoic acid [extracellular space]. R 3 Hydroxy acid transport diffusion C140  extracellularperiplasm, no gene assigned.
- H+ [periplasm] + Salmochelin-S4-Fe-III [extracellular space] → H+ [cytosol] + Salmochelin-S4-Fe-III [periplasm]. Salmochelin S4 Fe III transport via ton system extracellular, no gene assigned.
- 2 4 6 Trinitrotoluene [extracellular space] → 2 4 6 Trinitrotoluene [periplasm]. Trinitrotoluene transport via diffusion  extracellular to periplasm  irreversible, no gene assigned.
- Toluene [extracellular space] ⇌ Toluene [periplasm]. Toluene  outer membrane porin transport, no gene assigned.
- H+ [periplasm] + Tetracycline [periplasm] → H+ [cytosol] + Tetracycline [extracellular space]. Tetracycline transport via TolC system, encoded by k141_125_85 or k141_174_3.
- Uridine [extracellular space] ⇌ Uridine [periplasm]. Uridine transport via diffusion (extracellular to periplasm), no gene assigned.
- Novobiocin [extracellular space] ⇌ Novobiocin [periplasm]. Novobiocin transport via diffusion (extracellular to periplasm), spontaneous (no gene).
- H+ [periplasm] + Novobiocin [periplasm] → H+ [cytosol] + Novobiocin [extracellular space]. Novobiocin transport via TolC system, encoded by k141_174_3.